A KEGG organism pathway
Organism: Ruegeria sp. AD91A (Prokaryotes > Bacteria > Alphaproteobacteria > Ruegeria)
Genes are placed on KEGG's reference pathway by orthology. The organism may not use every step.

Reactions
- L-Selenocysteine => L-Alanine + Hydrogen selenide. L-Selenocysteine + Reduced acceptor <=> Hydrogen selenide + L-Alanine + Acceptor (R03599, EC 4.4.1.16). Catalysed by cysteine desulfurase / selenocysteine lyase: D1823_05265, D1823_20785.
- Hydrogen selenide => Selenophosphoric acid. ATP + Hydrogen selenide + H2O <=> AMP + Selenophosphoric acid + Orthophosphate (R03595, EC 2.7.9.3). Catalysed by selenide, water dikinase: selD (D1823_08635).
- Selenate => Adenylyl selenate. ATP + Selenate <=> Diphosphate + Adenylyl selenate (R04929, EC 2.7.7.4). Catalysed by sulfate adenylyltransferase: D1823_00005.
- Se-Methyl-L-selenocysteine => Methaneselenol. Se-Methyl-L-selenocysteine + H2O <=> Pyruvate + Ammonia + Methaneselenol (R09366, EC 4.4.1.1). Catalysed by cystathionine gamma-lyase: D1823_16575.
- L-Selenocystathionine => Selenohomocysteine. L-Selenocystathionine + H2O <=> Selenohomocysteine + Ammonia + Pyruvate (R04941, EC 4.4.1.13). Catalysed by cysteine-S-conjugate beta-lyase: D1823_10655.
- Selenohomocysteine => L-Selenomethionine. Selenohomocysteine + 5-Methyltetrahydropteroyltri-L-glutamate <=> L-Selenomethionine + Tetrahydropteroyltri-L-glutamate (R09365, EC 2.1.1.13, 2.1.1.14). Catalysed by 5-methyltetrahydrofolate--homocysteine methyltransferase: D1823_05055, bmt (D1823_05930); 5-methyltetrahydropteroyltriglutamate--homocysteine methyltransferase: D1823_18800.
- L-Selenomethionine => Methaneselenol. L-Selenomethionine + H2O <=> Methaneselenol + Ammonia + 2-Oxobutanoate (R04770, EC 4.4.1.1, 4.4.1.11). Catalysed by cystathionine gamma-lyase: D1823_16575; methionine-gamma-lyase: D1823_21370.
- L-Selenomethionine => Selenomethionyl-tRNA(Met). ATP + L-Selenomethionine + tRNA(Met) <=> AMP + Diphosphate + Selenomethionyl-tRNA(Met) (R04773, EC 6.1.1.10). Catalysed by methionyl-tRNA synthetase: D1823_06945.
- Selenite => Hydrogen selenide. Hydrogen selenide + 3 NADP+ + 3 H2O <=> Selenite + 3 NADPH + 5 H+ (R03596, EC 1.8.1.9). Catalysed by thioredoxin reductase (NADPH): trxB (D1823_00015).
- Methylselenic acid => Methaneselenol. 2 NADPH + 2 H+ + Methylselenic acid <=> 2 NADP+ + 2 H2O + Methaneselenol (R09372, EC 1.8.1.9). Catalysed by thioredoxin reductase (NADPH): trxB.

Name of this pathway: Selenocompound metabolism - Ruegeria sp. AD91A
KEGG pathway rua00450
Class: Metabolism > Metabolism of other amino acids
